Phosphatidylcholine Biosynthesis PC(20:3(5Z,8Z,11Z)/18:3(9Z,12Z,15Z)) (PW168205)

Organism: Rattus norvegicus
Category: Metabolic
Propagated by homology from PW015531

Description:
Phosphatidylcholines (PC) are a class of phospholipids that incorporate a phosphocholine headgroup into a diacylglycerol backbone. They are the most abundant phospholipid in eukaryotic cell membranes and has both structural and signalling roles. In eukaryotes, there exist two phosphatidylcholine biosynthesis pathways: the Kennedy pathway and the methylation pathway. The Kennedy pathway begins with the direct phosphorylation of free choline into phosphocholine followed by conversion into CDP-choline and subsequently phosphatidylcholine. It is the major synthesis route in animals. The methylation pathway involves the 3 successive methylations of phosphatidylethanolamine to form phosphatidylcholine. The first reaction of the Kennedy pathway involves the cytosol-localized enzyme choline/ethanolamine kinase catalyzing the conversion of choline into phosphocholine. Second, choline-phosphate cytidylyltransferase, localized to the endoplasmic reticulum membrane, catalyzes the conversion of phosphocholine to CDP-choline. Last, choline/ethanolaminephosphotransferase catalyzes phosphatidylcholine biosynthesis from CDP-choline. It requires either magnesium or manganese ions as cofactors. A parallel Kennedy pathway forms phosphatidylethanolamine from ethanolamine - the only difference being a different enzyme, ethanolamine-phosphate cytidylyltransferase, catalyzing the second step. Phosphatidylethanolamine is also synthesized from phosphatidylserine in the mitochondrial membrane by phosphatidylserine decarboxylase. Phosphatidylethanolamine funnels into the methylation pathway in which phosphatidylethanolamine N-methyltransferase (PEMT) then catalyzes three sequential N-methylation steps to convert phosphatidylethanolamine to phosphatidylcholine. PEMT uses S-adenosyl-L-methionine as a methyl donor.

Proteins:
Ethanolamine-phosphate cytidylyltransferase (Pcyt2, Q6AZ30); Ethanolamine-phosphate cytidylyltransferase (Pcyt2, O88637); Phosphatidylethanolamine N-methyltransferase (Pemt, Q08388); Phosphatidylethanolamine N-methyltransferase (Pemt, Q5BK89); Choline-phosphate cytidylyltransferase; Choline/ethanolamine kinase; Choline/EthanolaminePhosphoTransferase

Genes in the diagram:
Pcyt1b, Etnk2, Selenoi, Pisd

Metabolites:
Adenosine diphosphate; Adenosine triphosphate; Carbon dioxide; CDP-Choline; CDP-ethanolamine; Choline; Cytidine monophosphate; Cytidine triphosphate; DG(20:3(5Z,8Z,11Z)/18:3(9Z,12Z,15Z)/0:0); Ethanolamine; Hydrogen Ion; O-Phosphoethanolamine; PC(20:3(5Z,8Z,11Z)/18:3(9Z,12Z,15Z)); PE(20:3(5Z,8Z,11Z)/18:3(9Z,12Z,15Z)); PE-NMe(20:3(5Z,8Z,11Z)/18:3(9Z,12Z,15Z)); PE-NMe2(20:3(5Z,8Z,11Z)/18:3(9Z,12Z,15Z)); Phosphorylcholine; PS(20:3(5Z,8Z,11Z)/18:3(9Z,12Z,15Z)); Pyrophosphate; S-Adenosylhomocysteine; S-Adenosylmethionine

Reactions among these elements:
1. Ethanolamine + Adenosine triphosphate => O-Phosphoethanolamine + Adenosine diphosphate + Hydrogen Ion; catalysed by Choline/ethanolamine kinase (Chka)
2. Cytidine triphosphate + O-Phosphoethanolamine => Pyrophosphate + CDP-ethanolamine; catalysed by Ethanolamine-phosphate cytidylyltransferase (Pcyt2)
3. CDP-ethanolamine + DG(20:3(5Z,8Z,11Z)/18:3(9Z,12Z,15Z)/0:0) => Cytidine monophosphate + PE(20:3(5Z,8Z,11Z)/18:3(9Z,12Z,15Z)); catalysed by Choline/ethanolaminephosphotransferase
4. S-Adenosylmethionine + PE(20:3(5Z,8Z,11Z)/18:3(9Z,12Z,15Z)) => S-Adenosylhomocysteine + PE-NMe(20:3(5Z,8Z,11Z)/18:3(9Z,12Z,15Z)); catalysed by Phosphatidylethanolamine N-methyltransferase
5. PE-NMe(20:3(5Z,8Z,11Z)/18:3(9Z,12Z,15Z)) + S-Adenosylmethionine => PE-NMe2(20:3(5Z,8Z,11Z)/18:3(9Z,12Z,15Z)) + S-Adenosylhomocysteine; catalysed by Phosphatidylethanolamine N-methyltransferase
6. S-Adenosylmethionine + PE-NMe2(20:3(5Z,8Z,11Z)/18:3(9Z,12Z,15Z)) => S-Adenosylhomocysteine + PC(20:3(5Z,8Z,11Z)/18:3(9Z,12Z,15Z)); catalysed by Phosphatidylethanolamine N-methyltransferase
7. Choline + Adenosine triphosphate => Phosphorylcholine + Adenosine diphosphate; catalysed by Choline/ethanolamine kinase (Chka)
8. Phosphorylcholine + Cytidine triphosphate + Hydrogen Ion => CDP-Choline + Pyrophosphate; catalysed by Choline-phosphate cytidylyltransferase (Pcyt1a)
9. CDP-Choline + DG(20:3(5Z,8Z,11Z)/18:3(9Z,12Z,15Z)/0:0) => Cytidine monophosphate + Hydrogen Ion + PC(20:3(5Z,8Z,11Z)/18:3(9Z,12Z,15Z)); catalysed by Choline/ethanolaminephosphotransferase
10. Phosphorylcholine => CDP-Choline; catalysed by Choline-phosphate cytidylyltransferase A (Pcyt2)
11. PS(20:3(5Z,8Z,11Z)/18:3(9Z,12Z,15Z)) => PE(20:3(5Z,8Z,11Z)/18:3(9Z,12Z,15Z)) + Carbon dioxide; catalysed by Phosphatidylserine decarboxylase